Methylglyoxal Degradation II (SMP0530514)

Organism: Campylobacter lari RM2100
Category: Metabolite Pathway / Metabolic
Propagated by homology from SMP0002096

Summary:
The most common pathway for methylglyoxal detoxification is the glyoxalase system, which is composed of two enzymes that together convert methylglyoxal to (R)-lactate in the presence of glutathione. However, in E. coli, a single enzyme, glyoxalase III, catalyzes this conversion in a single step without involvement of glutathione. Activity of glyoxalase III increases at the transition to stationary phase and expression is dependent on RpoS, suggesting that this pathway may be important during stationary phase. (EcoCyc)